Gut microbiome atlas model msp_0744: Aminobenzoate degradation
Organism: Acidaminococcus sp. CAG:542 (metagenomic species pangenome msp_0744)
4 reactions.
The model file names no subsystems; reactions are grouped by the subsystem or pathway that their identifiers have in BiGG, VMH, KEGG or MetaCyc, so a group may be only a fragment of its pathway.

reaction | equation | compartment | EC | gene rule | PMID
4-Hydroxybenzoate carboxy-lyase | H+ + 4-Hydroxybenzoate -> CO2 + Phenol | cytosol | 4.1.1.61 | - | -
NADPH:p-benzoquinone oxidoreductase | NADPH + H+ + Chinone -> NADP + Quinol | cytosol | 1.6.5.6, 1.6.5.2 | - | -
Acylamide aminohydrolase | H2O + Benzamide -> NH3 + Benzoate | cytosol | 3.5.1.4 | - | -
Nitrile aminohydrolase | 2 H2O + Cyanobenzene <-> NH3 + Benzoate | cytosol | 3.5.5.1 | - | -